One subsystem of AGORA2 Campylobacter coli 202 04, a genome-scale metabolic model of Campylobacter coli 202 04, version 2.01: 7 reactions and 5 genes.

1. (5-L-Glutamyl)-L-amino-acid 5-glutamyltransferase (cyclizing)
   L-gamma-Glutamyl-L-amino acid <=> 5-oxoprolinate + L-2-Amino acid  (cytosol)
   Genes: FOC43_RS02485 [WP_002779070.1]

2. Alanyl Aminopeptidase (Cys-Gly), EC 3.4.11.1, 3.4.11.2, 3.4.11.23, 3.4.13.-, 3.4.13.18
   L-cysteinylglycine + H2O => L-cysteine + Glycine  (cytosol)
   Genes: CCO69_RS04550 or CCO69_RS04155 or CCO69_RS02630

3. Gamma-Glutamylcysteine Synthetase, EC 6.3.2.2
   ATP + L-cysteine + L-glutamate => ADP + gamma-L-Glutamyl-L-cysteine + H+ + phosphate  (cytosol)

4. Glutathione Synthetase, EC 6.3.2.3
   ATP + gamma-L-Glutamyl-L-cysteine + Glycine => ADP + Reduced glutathione + H+ + phosphate  (cytosol)

5. (5-L-Glutamyl)-L-Amino-Acid 5-Glutamyltransferase (Cyclizing), EC 2.3.2.4
   gamma-L-Glutamyl-L-cysteine => 5-oxoprolinate + L-cysteine  (cytosol)
   Genes: FOC43_RS02485 [WP_002779070.1]

6. Gamma-glutamyltransferase, EC 2.3.2.2
   L-cysteinylglycine + L-glutamate => Reduced glutathione + H2O  (cytosol)

7. trypanothione:hydroperoxide oxidoreductase
   N1,N8-Bis(glutathionyl)spermidine + Hydroperoxide <=> H2O + ROH + Trypanothione disulfide  (cytosol)
   Genes: bcp [WP_002778035.1]

Genes: FOC43_RS02485, CCO69_RS04550, CCO69_RS04155, CCO69_RS02630, bcp

Subsystem: Glutathione metabolism